One subsystem of 23973 (SBRG/Pseudomonas_putida_GEMs), a genome-scale metabolic model of an organism or community that the file does not name: 3 reactions and 2 genes.
The model file names no subsystems; reactions are grouped by the subsystem or pathway that their identifiers have in BiGG, VMH, KEGG or MetaCyc, so a group may be only a fragment of its pathway.

- 2-Aminomalonate semialdehyde + H+ -> Aminoacetaldehyde + CO2 in the cytosol. Aminoacetaldehyde CO2 ligase spontaneous reaction, encoded by PP_s0001.
- Betaine aldehyde + H2O + Nicotinamide adenine dinucleotide -> Glycine betaine + 2 H+ + Nicotinamide adenine dinucleotide - reduced in the cytosol. betaine aldehyde dehydrogenase (EC 1.2.1.8), encoded by PP_5063.
- 2-Oxobutanoate + Coenzyme A + Nicotinamide adenine dinucleotide -> CO2 + Nicotinamide adenine dinucleotide - reduced + Propanoyl-CoA in the cytosol. 2 Oxobutanoate dehydrogenase cytosolic (EC 1.2.7.2), no gene assigned.

Genes: PP_s0001, PP_5063

Subsystem: Glycine, serine and threonine metabolism